chitin degradation to ethanol in an organism that the file does not name
Subsystem of halo_metacycmodel_50 (Halo-GEM), a genome-scale metabolic model of an organism that the file does not name. It holds 4 reactions and 5 genes.

1. alcohol dehydrogenase;ethanol dehydrogenase;NAD-dependent alcohol dehydrogenase;ethanol:NAD+ oxidoreductase (ALCOHOL-DEHYDROG-RXN), EC 1.1.1.1
   ethanol + NAD+ <-> acetaldehyde + NADH + H+  (system)
   Genes: g0863 or g1067

2. acetyl-coA synthetase;acetate:CoA ligase (AMP-forming);acetyl CoA synthetase;acetyl-CoA synthetase (AMP-forming) (ACETATE--COA-LIGASE-RXN), EC 6.2.1.1
   acetate + ATP + CoA -> acetyl-CoA + AMP + diphosphate  (system)
   Genes: g1128

3. malate synthase;malate synthase G;Malate synthase G GlcB;malate synthase A (MALSYN-RXN), EC 2.3.3.9
   acetyl-CoA + glyoxylate + H2O -> CoA + (S)-malate + H+  (system)
   Genes: g1771

4. malic enzyme (NAD);malate dehydrogenase;malate dehydrogenase, NAD-requiring;NAD+-dependent malate dehydrogenase (1.1.1.39-RXN), EC 1.1.1.38
   (S)-malate + NAD+ -> CO2 + NADH + pyruvate  (system)
   Genes: g1298